Cardiolipin Biosynthesis CL(17:0cycw7/16:1(9Z)/14:0/16:1(9Z)) (SMP0669365)

Organism: Escherichia coli (strain ATCC 8739 / DSM 1576 / Crooks)
Category: Metabolite Pathway / Metabolic
Propagated by homology from SMP0641517

Summary
Phospholipids are membrane components in E. coli. The major phospholipids of E. coli are phosphatidylethanolamine, phosphatidylglycerol, and cardiolipin. All phospholipids contain sn-glycerol-3-phosphate esterified with fatty acids at the sn-1 and sn-2 positions. The reaction starts from a glycerone phosphate (dihydroxyacetone phosphate) produced in glycolysis. The glycerone phosphate is transformed into an sn-glycerol 3-phosphate (glycerol 3 phosphate) by NADPH-driven glycerol-3-phosphate dehydrogenase. sn-Glycerol 3-phosphate is transformed to a 1-acyl-sn-glycerol 3-phosphate (lysophosphatidic acid). This can be achieved by an sn-glycerol-3-phosphate acyltransferase that interacts either with a long-chain acyl-CoA or with an acyl-[acp]. The 1-acyl-sn-glycerol 3-phosphate is transformed into a 1,2-diacyl-sn-glycerol 3-phosphate (phosphatidic acid) through a 1-acylglycerol-3-phosphate O-acyltransferase. This compound is then converted into a CPD-diacylglycerol through a CTP phosphatidate cytididyltransferase. CPD-diacylglycerol can be transformed either into an L-1-phosphatidylserine or an L-1-phosphatidylglycerol-phosphate through a phosphatidylserine synthase or a phosphatidylglycerophosphate synthase, respectively. The L-1-phosphatidylserine transforms into L-1-phosphatidylethanolamine through a phosphatidylserine decarboxylase. On the other hand, L-1-phosphatidylglycerol-phosphate gets transformed into an L-1-phosphatidyl-glycerol through a phosphatidylglycerophosphatase. These 2 products combine to produce a cardiolipin and an ethanolamine. The L-1 phosphatidyl-glycerol can also interact with cardiolipin synthase resulting in a glycerol and a cardiolipin.

References
PMID 8041620, PMID 9278503, PMID 16738553, PMID 10074094, PMID 6251087, PMID 6997313, PMID 1557036, PMID 2995358